One subsystem of Lactobacillus sakei strain RI-404 (Tjmoutinho/Lactobacillus), a genome-scale metabolic model of Latilactobacillus sakei: 9 reactions and 11 genes.
The model file names no subsystems; reactions are grouped by the subsystem or pathway that their identifiers have in BiGG, VMH, KEGG or MetaCyc, so a group may be only a fragment of its pathway.

reaction | equation | compartment | EC | gene rule | PMID
sn-Glycero-3-phosphocholine glycerophosphohydrolase | H2O + Glycerophosphocholine → H+ + Glycerol-3-phosphate + Choline | cytosol | 3.1.4.2, 3.1.4.46 | 1599__SBML_DOT(SBML_DOT__peg_._1036 or 1599__SBML_DOT(SBML_DOT__peg_._114 or 1599__SBML_DOT(SBML_DOT__peg_._1914 | -
sn-Glycerol-3-phosphate:NADP+ 2-oxidoreductase | NADP + Glycerol-3-phosphate ⇌ NADPH + H+ + Glycerone-phosphate | cytosol | 1.1.1.94 | 1599__SBML_DOT(SBML_DOT__peg_._45 or 1599__SBML_DOT(SBML_DOT__peg_._45 | -
sn-Glycerol-3-phosphate:NAD+ 2-oxidoreductase | NAD + Glycerol-3-phosphate ⇌ NADH + H+ + Glycerone-phosphate | cytosol | 1.1.1.8, 1.1.1.94 | 1599__SBML_DOT(SBML_DOT__peg_._45 or 1599__SBML_DOT(SBML_DOT__peg_._45 | -
sn-Glycerol-3-phosphate:(acceptor) 2-oxidoreductase | FAD + H+ + Glycerol-3-phosphate ⇌ Glycerone-phosphate + FADH2 | cytosol | 1.1.5.3, 1.1.99.5 | 1599__SBML_DOT(SBML_DOT__peg_._238 | -
sn-Glycero-3-phosphoethanolamine glycerophosphohydrolase | H2O + Glycerophosphoethanolamine ⇌ H+ + Glycerol-3-phosphate + Aminoethanol | cytosol | 3.1.4.2, 3.1.4.46 | 1599__SBML_DOT(SBML_DOT__peg_._1036 or 1599__SBML_DOT(SBML_DOT__peg_._114 or 1599__SBML_DOT(SBML_DOT__peg_._1914 | -
CTP:sn-glycerol-3-phosphate cytidylyltransferase | CTP + Glycerol-3-phosphate ⇌ PPi + CDPglycerol | cytosol | 2.7.7.39 | 1599__SBML_DOT(SBML_DOT__peg_._566 | -
ethanolamine ammonia-lyase (acetaldehyde-forming) | Aminoethanol ⇌ NH3 + Acetaldehyde | cytosol | 4.3.1.7 | 1599__SBML_DOT(SBML_DOT__peg_._242 or 1599__SBML_DOT(SBML_DOT__peg_._588 | -
ATP:choline phosphotransferase | ATP + Choline ⇌ ADP + H+ + Phosphocholine | cytosol | 2.7.1.32 | 1599__SBML_DOT(SBML_DOT__peg_._1259 | -
CTP:ethanolamine-phosphate cytidylyltransferase | CTP + Phosphoethanolamine ⇌ PPi + CDPethanolamine | cytosol | 2.7.7.14 | 1599__SBML_DOT(SBML_DOT__peg_._1502 | -

Genes: 1599__SBML_DOT, SBML_DOT__peg_._242, SBML_DOT__peg_._588, SBML_DOT__peg_._45, SBML_DOT__peg_._1036, SBML_DOT__peg_._114, SBML_DOT__peg_._1914, SBML_DOT__peg_._1502, SBML_DOT__peg_._1259, SBML_DOT__peg_._238, SBML_DOT__peg_._566

Subsystem: Glycerophospholipid metabolism